Gut microbiome atlas model msp_1490: Benzoate degradation
Organism: [Roseburia] sp. CAG:309 (metagenomic species pangenome msp_1490)
6 reactions.
The model file names no subsystems; reactions are grouped by the subsystem or pathway that their identifiers have in BiGG, VMH, KEGG or MetaCyc, so a group may be only a fragment of its pathway.

1. 4-hydroxybenzoate,NADH:oxygen oxidoreductase (3-hydroxylating) (rxn00962), EC 1.14.13.2, 1.14.13.33
   NADPH + O2 + H+ + 4-Hydroxybenzoate -> H2O + NADP + Protocatechuate  (cytosol)

2. Protocatechuate:oxygen 3,4-oxidoreductase (decyclizing) (rxn01192), EC 1.13.11.3
   O2 + Protocatechuate -> 2 H+ + 3-Carboxy-cis,cis-muconate  (cytosol)

3. 2-Carboxy-2,5-dihydro-5-oxofuran-2-acetate lyase (decyclizing) (rxn02369), EC 5.5.1.2
   4-Carboxymuconolactone <-> H+ + 3-Carboxy-cis,cis-muconate  (cytosol)

4. 4-Carboxymuconolactone carboxy-lyase (rxn02483), EC 4.1.1.44
   H+ + 4-Carboxymuconolactone <-> CO2 + 3-oxoadipate-enol-lactone  (cytosol)

5. 4-Carboxymethylbut-3-en-4-olide enol-lactonohydrolase (rxn02144), EC 3.1.1.24
   H2O + 3-oxoadipate-enol-lactone -> H+ + 3-Oxoadipate  (cytosol)

6. Succinyl-CoA:3-oxoadipate CoA-transferase (rxn02143), EC 2.8.3.6
   Succinyl-CoA + 3-Oxoadipate <-> Succinate + 3-Oxoadipyl-CoA  (cytosol)